blankName (saracardoso/Metabolic_Models): Carnitine shuttle (peroxisomal)
Organism: Homo sapiens
8 reactions and 7 genes.

1. MAR03027
   L-carnitine [cytosol] + malonyl-carnitin [peroxisome] -> L-carnitine [peroxisome] + malonyl-carnitin [cytosol]
   Evidence: PMID 14598172, 18406340, 6361812, 8132483, 1735445, 1988962, 2351134, 2355017, 7892212 Closed in the default model.

2. MAR03033
   L-carnitine [cytosol] + L-octanoylcarnitine [peroxisome] <-> L-carnitine [peroxisome] + L-octanoylcarnitine [cytosol]
   Genes: SLC25A20 or SLC25A29
   Evidence: PMID 14598172, 18406340, 6361812, 8132483, 1735445, 1988962, 2351134, 2355017, 7892212

3. MAR03034, EC 2.3.1.137
   CoA + L-octanoylcarnitine <-> L-carnitine + octanoyl-CoA  (peroxisome)
   Genes: CROT
   Evidence: PMID 1735445, 1988962, 2355017, 6361812, 7892212

4. MAR03035
   L-carnitine [cytosol] + O-propanoylcarnitine [peroxisome] <-> L-carnitine [peroxisome] + O-propanoylcarnitine [cytosol]
   Genes: SLC25A20 or SLC25A29

5. MAR03037, EC 2.3.1.137
   CoA + O-propanoylcarnitine <-> L-carnitine + propanoyl-CoA  (peroxisome)
   Genes: CRAT
   Evidence: PMID 2351134, 12562770

6. MAR03028, EC 2.3.1.21
   CoA + malonyl-carnitin -> L-carnitine + malonyl-CoA  (peroxisome)
   Genes: CPT1A or CPT1C or CPT1B
   Evidence: PMID 1735445, 1988962, 2355017, 6361812, 7892212 Closed in the default model.

7. MAR03029
   L-carnitine [cytosol] + O-acetylcarnitine [peroxisome] -> L-carnitine [peroxisome] + O-acetylcarnitine [cytosol]
   Genes: CRAT
   Evidence: PMID 14598172, 1735445, 18406340, 1988962, 2351134, 2355017, 6361812, 7892212, 8132483 Closed in the default model.

8. MAR03030, EC 2.3.1.7
   CoA + O-acetylcarnitine -> acetyl-CoA + L-carnitine  (peroxisome)
   Genes: CRAT
   Evidence: PMID 2351134, 12562770, 14598172, 2351134, 6361812, 8132483 Closed in the default model.

Genes: CPT1A, CPT1C, CPT1B, CRAT, SLC25A20, SLC25A29, CROT